Nucleotide metabolism - Hyperoodon ampullatus (northern bottlenose whale)
KEGG pathway hamp01232
Organism: Hyperoodon ampullatus (northern bottlenose whale)
The steps and any description are KEGG's general ones. This genome's genes are matched to them by orthology.
Only part of this genome's gene assignments is listed here.
Class: Pathway map

## Adenine ribonucleotide biosynthesis, IMP => ADP,ATP (module M00049, complete in this genome)
Step 1: IMP => N6-(1,2-Dicarboxyethyl)-AMP. GTP + IMP + L-Aspartate <=> GDP + Orthophosphate + N6-(1,2-Dicarboxyethyl)-AMP (R01135, EC 6.3.4.4). Catalysed by adenylosuccinate synthase: ADSS2 (307047992), ADSS1 (307050359).
Step 2: N6-(1,2-Dicarboxyethyl)-AMP => AMP. Reaction R01083.
Step 3: AMP <=> ADP. ATP + AMP <=> 2 ADP (R00127, EC 2.7.4.3). Catalysed by adenylate kinase: AK6 (307052797).
Step 4: ADP <=> ATP. Reaction R00331.

## Guanine ribonucleotide degradation, GMP => Urate (module M00959, partly present)
Step 1: GMP => Guanosine. GMP + H2O <=> Guanosine + Orthophosphate (R01227, EC 3.1.3.5). Catalysed by 5'-nucleotidase: NT5C2 (307047711), NT5C1A (307064128), LOC307064255 (307064255), NT5M (307067281), NT5C (307068011).
Step 2: Guanosine <=> Guanine. Reaction R02147.
Step 3: Guanine => Xanthine. Guanine + H2O <=> Xanthine + Ammonia (R01676, EC 3.5.4.3). Catalysed by guanine deaminase: GDA (307054728).
Step 4: Xanthine => Urate. Xanthine + NAD+ + H2O <=> Urate + NADH + H+ (R02103, EC 1.17.1.4). Catalysed by xanthine dehydrogenase/oxidase: XDH (307064811). Alternatively: Xanthine + H2O + Oxygen <=> Urate + Hydrogen peroxide (R02107, EC 1.17.3.2). Catalysed by xanthine dehydrogenase/oxidase: XDH.

## Further reactions
- ADP => dADP. dADP + Thioredoxin disulfide + H2O <=> Thioredoxin + ADP (R02017, EC 1.17.4.1). Catalysed by ribonucleoside-diphosphate reductase subunit M2: RRM2 (307064608), RRM2B (307065394), LOC307068941 (307068941).
- GDP => dGDP. dGDP + Thioredoxin disulfide + H2O <=> GDP + Thioredoxin (R02019, EC 1.17.4.1). Catalysed by ribonucleoside-diphosphate reductase subunit M2: RRM2, RRM2B, LOC307068941.
- CDP => dCDP. dCDP + Thioredoxin disulfide + H2O <=> Thioredoxin + CDP (R02024, EC 1.17.4.1). Catalysed by ribonucleoside-diphosphate reductase subunit M2: RRM2, RRM2B, LOC307068941.
- UDP <=> dUDP. dUDP + Thioredoxin disulfide + H2O <=> Thioredoxin + UDP (R02018, EC 1.17.4.1). Catalysed by ribonucleoside-diphosphate reductase subunit M2: RRM2, RRM2B, LOC307068941.
- dTMP => dTDP. ATP + dTMP <=> ADP + dTDP (R02094, EC 2.7.4.9). Catalysed by dTMP kinase: DTYMK (307056914).
- IMP => Inosine. IMP + H2O <=> Inosine + Orthophosphate (R01126, EC 3.1.3.5). Catalysed by 5'-nucleotidase: NT5C2, NT5C1A, LOC307064255, NT5M, NT5C.
- AMP => Adenosine. AMP + H2O <=> Adenosine + Orthophosphate (R00183, EC 3.1.3.5). Catalysed by 5'-nucleotidase: NT5C2, NT5C1A, LOC307064255, NT5M, NT5C.
- Hypoxanthine => Xanthine. Hypoxanthine + NAD+ + H2O <=> Xanthine + NADH + H+ (R01768, EC 1.17.1.4). Catalysed by xanthine dehydrogenase/oxidase: XDH.
- Hypoxanthine => Xanthine. Hypoxanthine + Oxygen + H2O <=> Xanthine + Hydrogen peroxide (R01769, EC 1.17.3.2). Catalysed by xanthine dehydrogenase/oxidase: XDH.
- Xanthosine 5'-phosphate => GMP. ATP + Xanthosine 5'-phosphate + Ammonia <=> AMP + Diphosphate + GMP (R01230, EC 6.3.5.2). Catalysed by GMP synthase (glutamine-hydrolysing): GMPS (307053264).
- Xanthosine 5'-phosphate => GMP. ATP + Xanthosine 5'-phosphate + L-Glutamine + H2O <=> AMP + Diphosphate + GMP + L-Glutamate (R01231, EC 6.3.5.2). Catalysed by GMP synthase (glutamine-hydrolysing): GMPS.
- UMP <=> UDP. ATP + UMP <=> ADP + UDP (R00158, EC 2.7.4.14). Catalysed by UMP-CMP kinase: CMPK1 (307068082).
- ADP => AMP. ADP + H2O <=> AMP + Orthophosphate (R00122, EC 3.6.1.5). Catalysed by apyrase: ENTPD8 (307054572), ENTPD3 (307058649).
- Hypoxanthine => IMP. IMP + Diphosphate <=> Hypoxanthine + 5-Phospho-alpha-D-ribose 1-diphosphate (R01132, EC 2.4.2.8). Catalysed by hypoxanthine phosphoribosyltransferase: HPRT1 (307069384).
- GDP => GMP. GDP + H2O <=> GMP + Orthophosphate (R00328, EC 3.6.1.5, 3.6.1.6). Catalysed by apyrase: ENTPD8, ENTPD3; ectonucleoside triphosphate diphosphohydrolase 5/6: ENTPD5 (307050880), ENTPD6 (307063375).
- GMP => IMP. IMP + Ammonia + NADP+ <=> GMP + NADPH + H+ (R01134, EC 1.7.1.7). Catalysed by GMP reductase: GMPR2 (307049728), GMPR (307059230).
- dGMP => Deoxyguanosine. dGMP + H2O <=> Deoxyguanosine + Orthophosphate (R01968, EC 3.1.3.5, 3.1.3.89). Catalysed by 5'-nucleotidase: NT5C2, NT5C1A, LOC307064255, NT5M, NT5C; 5'-deoxynucleotidase: HDDC2 (307061142).
- Guanine => GMP. GMP + Diphosphate <=> Guanine + 5-Phospho-alpha-D-ribose 1-diphosphate (R01229, EC 2.4.2.8). Catalysed by hypoxanthine phosphoribosyltransferase: HPRT1.
- CDP => CMP. CDP + H2O <=> CMP + Orthophosphate (R00514, EC 3.6.1.5). Catalysed by apyrase: ENTPD8, ENTPD3.
- UMP => Uridine. UMP + H2O <=> Uridine + Orthophosphate (R00963, EC 3.1.3.5). Catalysed by 5'-nucleotidase: NT5C2, NT5C1A, LOC307064255, NT5M, NT5C.
- Uridine => UMP. ATP + Uridine <=> ADP + UMP (R00964, EC 2.7.1.48). Catalysed by uridine kinase: UCK2 (307048365), UCK1 (307054969), UCKL1 (307063363).
- Uridine => UMP. GTP + Uridine <=> GDP + UMP (R00968, EC 2.7.1.48). Catalysed by uridine kinase: UCK2, UCK1, UCKL1.
- Uridine <=> Uracil. Uridine + Orthophosphate <=> Uracil + alpha-D-Ribose 1-phosphate (R01876, EC 2.4.2.3). Catalysed by uridine phosphorylase: UPP2 (307056847), UPP1 (307058068).
- CMP => Cytidine. CMP + H2O <=> Cytidine + Orthophosphate (R00511, EC 3.1.3.5). Catalysed by 5'-nucleotidase: NT5C2, NT5C1A, LOC307064255, NT5M, NT5C.
- Cytidine => CMP. ATP + Cytidine <=> ADP + CMP (R00513, EC 2.7.1.48). Catalysed by uridine kinase: UCK2, UCK1, UCKL1.
- CMP <=> CDP. ATP + CMP <=> ADP + CDP (R00512, EC 2.7.4.14). Catalysed by UMP-CMP kinase: CMPK1.
- Cytidine => CMP. GTP + Cytidine <=> GDP + CMP (R00517, EC 2.7.1.48). Catalysed by uridine kinase: UCK2, UCK1, UCKL1.
- Cytidine => Uridine. Cytidine + H2O <=> Uridine + Ammonia (R01878, EC 3.5.4.5). Catalysed by cytidine deaminase: CDA (307048907).
- dUMP => dUDP. ATP + dUMP <=> ADP + dUDP (R02098, EC 2.7.4.9). Catalysed by dTMP kinase: DTYMK.
- dUMP => Deoxyuridine. dUMP + H2O <=> Deoxyuridine + Orthophosphate (R02102, EC 3.1.3.5, 3.1.3.89). Catalysed by 5'-nucleotidase: NT5C2, NT5C1A, LOC307064255, NT5M, NT5C; 5'-deoxynucleotidase: HDDC2.
- Deoxyuridine => dUMP. ATP + Deoxyuridine <=> ADP + dUMP (R02099, EC 2.7.1.21). Catalysed by thymidine kinase: TK2 (307065951), TK1 (307067636).
- dCMP => Deoxycytidine. dCMP + H2O <=> Deoxycytidine + Orthophosphate (R01664, EC 3.1.3.5, 3.1.3.89). Catalysed by 5'-nucleotidase: NT5C2, NT5C1A, LOC307064255, NT5M, NT5C; 5'-deoxynucleotidase: HDDC2.
- dCMP <=> dCDP. ATP + dCMP <=> ADP + dCDP (R01665, EC 2.7.4.14). Catalysed by UMP-CMP kinase: CMPK1.
- Deoxycytidine => Deoxyuridine. Deoxycytidine + H2O <=> Deoxyuridine + Ammonia (R02485, EC 3.5.4.5). Catalysed by cytidine deaminase: CDA.
- dTMP => Thymidine. dTMP + H2O <=> Thymidine + Orthophosphate (R01569, EC 3.1.3.5, 3.1.3.89). Catalysed by 5'-nucleotidase: NT5C2, NT5C1A, LOC307064255, NT5M, NT5C; 5'-deoxynucleotidase: HDDC2.
- Thymidine => dTMP. ATP + Thymidine <=> ADP + dTMP (R01567, EC 2.7.1.21). Catalysed by thymidine kinase: TK2, TK1.
- dTDP => dTMP. dTDP + H2O <=> dTMP + Orthophosphate (R02092, EC 3.6.1.5). Catalysed by apyrase: ENTPD8, ENTPD3.
- dTTP => dTDP. dTTP + H2O <=> dTDP + Orthophosphate (R02095, EC 3.6.1.5). Catalysed by apyrase: ENTPD8, ENTPD3.
- dTTP => dTMP. dTTP + H2O <=> dTMP + Diphosphate (R11323, EC 3.6.1.9). Catalysed by ectonucleotide pyrophosphatase/phosphodiesterase family member 1/3: ENPP3 (307061095), ENPP1 (307061447).
- Adenosine <=> AMP. ATP + Adenosine <=> ADP + AMP (R00185, EC 2.7.1.20). Catalysed by adenosine kinase: ADK (307063278).
- Xanthine => Xanthosine 5'-phosphate. Xanthosine 5'-phosphate + Diphosphate <=> Xanthine + 5-Phospho-alpha-D-ribose 1-diphosphate (R02142, EC 2.4.2.8). Catalysed by hypoxanthine phosphoribosyltransferase: HPRT1.
- Xanthosine 5'-phosphate => Xanthosine. Xanthosine 5'-phosphate + H2O <=> Xanthosine + Orthophosphate (R02719, EC 3.1.3.5). Catalysed by 5'-nucleotidase: NT5C2, NT5C1A, LOC307064255, NT5M, NT5C.
- ATP => ADP. ATP + H2O <=> ADP + Orthophosphate (R00086, EC 3.6.1.5). Catalysed by apyrase: ENTPD8, ENTPD3.
- ATP => AMP. ATP + H2O <=> AMP + Diphosphate (R00087, EC 3.6.1.9). Catalysed by ectonucleotide pyrophosphatase/phosphodiesterase family member 1/3: ENPP3, ENPP1.
- GTP => GDP. GTP + H2O <=> GDP + Orthophosphate (R00335, EC 3.6.1.5). Catalysed by apyrase: ENTPD8, ENTPD3.
- GTP => GMP. GTP + H2O <=> GMP + Diphosphate (R00426, EC 3.6.1.9). Catalysed by ectonucleotide pyrophosphatase/phosphodiesterase family member 1/3: ENPP3, ENPP1.
- UTP => UDP. UTP + H2O <=> UDP + Orthophosphate (R00159, EC 3.6.1.5). Catalysed by apyrase: ENTPD8, ENTPD3.
- UTP => UMP. UTP + H2O <=> UMP + Diphosphate (R00662, EC 3.6.1.9). Catalysed by ectonucleotide pyrophosphatase/phosphodiesterase family member 1/3: ENPP3, ENPP1.
- CTP => CMP. CTP + H2O <=> CMP + Diphosphate (R00515, EC 3.6.1.9). Catalysed by ectonucleotide pyrophosphatase/phosphodiesterase family member 1/3: ENPP3, ENPP1.
- CTP => CDP. CTP + H2O <=> CDP + Orthophosphate (R00569, EC 3.6.1.5). Catalysed by apyrase: ENTPD8, ENTPD3.
- 2'-Deoxyinosine 5'-phosphate => Deoxyinosine. 2'-Deoxyinosine 5'-phosphate + H2O <=> Deoxyinosine + Orthophosphate (R12958, EC 3.1.3.5, 3.1.3.89). Catalysed by 5'-nucleotidase: NT5C2, NT5C1A, LOC307064255, NT5M, NT5C; 5'-deoxynucleotidase: HDDC2.
- dIDP => 2'-Deoxyinosine 5'-phosphate. dIDP + H2O <=> 2'-Deoxyinosine 5'-phosphate + Orthophosphate (R10235, EC 3.6.1.64). Catalysed by U8 snoRNA-decapping enzyme: NUDT16 (307053929).
- ITP => IDP. ITP + H2O <=> IDP + Orthophosphate (R00719, EC 3.6.1.5). Catalysed by apyrase: ENTPD8, ENTPD3.
- IDP => IMP. IDP + H2O <=> IMP + Orthophosphate (R00961, EC 3.6.1.5, 3.6.1.6, 3.6.1.64). Catalysed by apyrase: ENTPD8, ENTPD3; ectonucleoside triphosphate diphosphohydrolase 5/6: ENTPD5, ENTPD6; U8 snoRNA-decapping enzyme: NUDT16.
- dAMP <=> dADP. ATP + dAMP <=> ADP + dADP (R01547, EC 2.7.4.3). Catalysed by adenylate kinase: AK6.
- dAMP => Deoxyadenosine. dAMP + H2O <=> Deoxyadenosine + Orthophosphate (R02088, EC 3.1.3.5, 3.1.3.89). Catalysed by 5'-nucleotidase: NT5C2, NT5C1A, LOC307064255, NT5M, NT5C; 5'-deoxynucleotidase: HDDC2.

## Modules complete in this genome
- Adenine ribonucleotide biosynthesis, IMP => ADP,ATP (M00049)
